Fatty acid synthesis in Staphylococcus aureus M1119
Subsystem of AGORA2 Staphylococcus aureus M1119, a genome-scale metabolic model of Staphylococcus aureus M1119, version 2.01. It holds 124 reactions and 11 genes.

1. 2-methylpropionyl-ACPmalonyl-[acyl-carrier-protein] C-acyltransferase (decarboxylating) (3OAS2M3), EC 2.3.1.41
   2-methylpropionyl-ACP,isobutyryl-ACP + H+ + Malonyl-[acyl-carrier protein] -> 4-methyl-3-oxo-pentanoyl-ACP + acyl carrier protein + CO2  (cytosol)
   Genes: U5U_RS11805 and U5U_RS11800

2. 4-methyl-3-oxo-pentanoyl-ACPNADP+ oxidoreductase (3OAR4M5), EC 1.1.1.100
   4-methyl-3-oxo-pentanoyl-ACP + H+ + NADPH <-> 4-methyl-3-hydroxy-pentanoyl-ACP + NADP+  (cytosol)
   Genes: U5U_RS13050

3. 3-methylbutanoyl-ACPmalonyl-[acyl-carrier-protein] C-acyltransferase (decarboxylating) (3OAS3M4), EC 2.3.1.41
   3-methylbutanoyl-ACP,isovaleryl-ACP + H+ + Malonyl-[acyl-carrier protein] -> 5-methyl-3-oxo-hexanoyl-ACP + acyl carrier protein + CO2  (cytosol)
   Genes: U5U_RS11805 and U5U_RS11800

4. 5-methyl-3-oxo-hexanoyl-ACPNADP+ oxidoreductase (3OAR5M6), EC 1.1.1.100
   5-methyl-3-oxo-hexanoyl-ACP + H+ + NADPH <-> 5-methyl-3-hydroxy-hexanoyl-ACP + NADP+  (cytosol)
   Genes: U5U_RS13050

5. 5-methyl-3-hydroxy-hexanoyl-ACP hydro-lyase (3HAD5M6), EC 4.2.1.59
   5-methyl-3-hydroxy-hexanoyl-ACP -> 5-methyl-trans-hex-2-enoyl-ACP + H2O  (cytosol)

6. 5-methyl-trans-hex-2-enoyl-ACPNAD+ oxidoreductase (A-specific) (EAR5M6x), EC 1.3.1.9
   5-methyl-trans-hex-2-enoyl-ACP + H+ + NADH -> 5-methyl-hexanoyl-ACP + NAD+  (cytosol)
   Genes: U5U_RS11935

7. 5-methyl-hexanoyl-ACPmalonyl-[acyl-carrier-protein] C-acyltransferase (decarboxylating) (3OAS5M6), EC 2.3.1.41
   5-methyl-hexanoyl-ACP + H+ + Malonyl-[acyl-carrier protein] -> 7-methyl-3-oxo-octanoyl-ACP + acyl carrier protein + CO2  (cytosol)
   Genes: U5U_RS11805 and U5U_RS11800

8. 7-methyl-3-oxo-octanoyl-ACPNADP+ oxidoreductase (3OAR7M8), EC 1.1.1.100
   7-methyl-3-oxo-octanoyl-ACP + H+ + NADPH <-> 7-methyl-3-hydroxy-octanoyl-ACP + NADP+  (cytosol)
   Genes: U5U_RS13050

9. 7-methyl-3-hydroxy-octanoyl-ACP hydro-lyase (3HAD7M8), EC 4.2.1.59
   7-methyl-3-hydroxy-octanoyl-ACP -> 7-methyl-trans-oct-2-enoyl-ACP + H2O  (cytosol)

10. 7-methyl-trans-oct-2-enoyl-ACPNAD+ oxidoreductase (A-specific) (EAR7M8x), EC 1.3.1.9
   7-methyl-trans-oct-2-enoyl-ACP + H+ + NADH -> 7-methyl-octanoyl-ACP + NAD+  (cytosol)
   Genes: U5U_RS11935

11. 7-methyl-octanoyl-ACPmalonyl-[acyl-carrier-protein] C-acyltransferase (decarboxylating) (3OAS7M8), EC 2.3.1.41
   7-methyl-octanoyl-ACP + H+ + Malonyl-[acyl-carrier protein] -> 9-methyl-3-oxo-decanoyl-ACP + acyl carrier protein + CO2  (cytosol)
   Genes: U5U_RS11805 and U5U_RS11800

12. 9-methyl-3-oxo-decanoyl-ACPNADP+ oxidoreductase (3OAR9M10), EC 1.1.1.100
   9-methyl-3-oxo-decanoyl-ACP + H+ + NADPH <-> 9-methyl-3-hydroxy-decanoyl-ACP + NADP+  (cytosol)
   Genes: U5U_RS13050

13. 9-methyl-3-hydroxy-decanoyl-ACP hydro-lyase (3HAD9M10), EC 4.2.1.59
   9-methyl-3-hydroxy-decanoyl-ACP -> 9-methyl-trans-dec-2-enoyl-ACP + H2O  (cytosol)

14. 9-methyl-trans-dec-2-enoyl-ACPNAD+ oxidoreductase (A-specific) (EAR9M10x), EC 1.3.1.9
   9-methyl-trans-dec-2-enoyl-ACP + H+ + NADH -> 9-methyl-decanoyl-ACP + NAD+  (cytosol)
   Genes: U5U_RS11935

15. 9-methyl-decanoyl-ACPmalonyl-[acyl-carrier-protein] C-acyltransferase (decarboxylating) (3OAS9M10), EC 2.3.1.41
   9-methyl-decanoyl-ACP + H+ + Malonyl-[acyl-carrier protein] -> 11-methyl-3-oxo-dodecanoyl-ACP + acyl carrier protein + CO2  (cytosol)
   Genes: U5U_RS11800 and U5U_RS11805

16. 11-methyl-3-oxo-dodecanoyl-ACPNADP+ oxidoreductase (3OAR11M12), EC 1.1.1.100
   11-methyl-3-oxo-dodecanoyl-ACP + H+ + NADPH <-> 11-methyl-3-hydroxy-dodecanoyl-ACP + NADP+  (cytosol)
   Genes: U5U_RS13050

17. 11-methyl-3-hydroxy-dodecanoyl-ACP hydro-lyase (3HAD11M12), EC 4.2.1.59
   11-methyl-3-hydroxy-dodecanoyl-ACP -> 11-methyl-trans-dodec-2-enoyl-ACP + H2O  (cytosol)

18. 11-methyl-trans-dodec-2-enoyl-ACPNAD+ oxidoreductase (A-specific) (EAR11M12x), EC 1.3.1.9
   11-methyl-trans-dodec-2-enoyl-ACP + H+ + NADH -> 11-methyl-dodecanoyl-ACP + NAD+  (cytosol)
   Genes: U5U_RS11935

19. 11-methyl-dodecanoyl-ACPmalonyl-[acyl-carrier-protein] C-acyltransferase (decarboxylating) (3OAS11M12), EC 2.3.1.41
   11-methyl-dodecanoyl-ACP + H+ + Malonyl-[acyl-carrier protein] -> 13-methyl-3-oxo-tetra-decanoyl-ACP + acyl carrier protein + CO2  (cytosol)
   Genes: U5U_RS11805 and U5U_RS11800

20. 13-methyl-3-oxo-tetra-decanoyl-ACPNADP+ oxidoreductase (3OAR13M14), EC 1.1.1.100
   13-methyl-3-oxo-tetra-decanoyl-ACP + H+ + NADPH <-> 13-methyl-3-hydroxy-tetra-decanoyl-ACP + NADP+  (cytosol)
   Genes: U5U_RS13050

21. 13-methyl-3-hydroxy-tetra-decanoyl-ACP hydro-lyase (3HAD13M14), EC 4.2.1.59
   13-methyl-3-hydroxy-tetra-decanoyl-ACP -> 13-methyl-trans-tetra-dec-2-enoyl-ACP + H2O  (cytosol)

22. 13-methyl-trans-tetra-dec-2-enoyl-ACPNAD+ oxidoreductase (A-specific) (EAR13M14x), EC 1.3.1.9
   13-methyl-trans-tetra-dec-2-enoyl-ACP + H+ + NADH -> 13-methyl-tetra-decanoyl-ACP + NAD+  (cytosol)
   Genes: U5U_RS11935

23. 13-methyl-tetra-decanoyl-ACPmalonyl-[acyl-carrier-protein] C-acyltransferase (decarboxylating) (3OAS13M14), EC 2.3.1.41
   13-methyl-tetra-decanoyl-ACP + H+ + Malonyl-[acyl-carrier protein] -> 15-methyl-3-oxo-hexa-decanoyl-ACP + acyl carrier protein + CO2  (cytosol)
   Genes: U5U_RS11805 and U5U_RS11800

24. 15-methyl-3-oxo-hexa-decanoyl-ACPNADP+ oxidoreductase (3OAR15M16), EC 1.1.1.100
   15-methyl-3-oxo-hexa-decanoyl-ACP + H+ + NADPH <-> 15-methyl-3-hydroxy-hexa-decanoyl-ACP + NADP+  (cytosol)
   Genes: U5U_RS13050

25. 15-methyl-3-hydroxy-hexa-decanoyl-ACP hydro-lyase (3HAD15M16), EC 4.2.1.59
   15-methyl-3-hydroxy-hexa-decanoyl-ACP -> 15-methyl-trans-hexa-dec-2-enoyl-ACP + H2O  (cytosol)

26. 15-methyl-trans-hexa-dec-2-enoyl-ACPNAD+ oxidoreductase (A-specific) (EAR15M16x), EC 1.3.1.9
   15-methyl-trans-hexa-dec-2-enoyl-ACP + H+ + NADH -> 15-methyl-hexa-decanoyl-ACP + NAD+  (cytosol)
   Genes: U5U_RS11935

27. 4-methyl-3-oxo-hexanoyl-ACPmalonyl-[acyl-carrier-protein] C-acyltransferase (decarboxylating) (3OAS4M3O6), EC 2.3.1.41
   2-methylbutanoyl-ACP,2-methylbutyryl-ACP + H+ + Malonyl-[acyl-carrier protein] -> 4-methyl-3-oxo-hexanoyl-ACP + acyl carrier protein + CO2  (cytosol)
   Genes: U5U_RS11800 and U5U_RS11805

28. 4-methyl-3-oxo-hexanoyl-ACPNADP+ oxidoreductase (3OAR4M6), EC 1.1.1.100
   4-methyl-3-oxo-hexanoyl-ACP + H+ + NADPH <-> 4-methyl-3-hydroxy-hexanoyl-ACP + NADP+  (cytosol)
   Genes: U5U_RS13050

29. 4-methyl-3-hydroxy-hexanoyl-ACP hydro-lyase (3HAD4M6), EC 4.2.1.59
   4-methyl-3-hydroxy-hexanoyl-ACP -> 4-methyl-trans-hex-2-enoyl-ACP + H2O  (cytosol)

30. 4-methyl-trans-hex-2-enoyl-ACPNAD+ oxidoreductase (A-specific) (EAR4M6x), EC 1.3.1.9
   4-methyl-trans-hex-2-enoyl-ACP + H+ + NADH -> 4-methyl-hexanoyl-ACP + NAD+  (cytosol)
   Genes: U5U_RS11935

31. 4-methyl-hexanoyl-ACPmalonyl-[acyl-carrier-protein] C-acyltransferase (decarboxylating) (3OAS4M6), EC 2.3.1.41
   4-methyl-hexanoyl-ACP + H+ + Malonyl-[acyl-carrier protein] -> 6-methyl-3-oxo-octanoyl-ACP + acyl carrier protein + CO2  (cytosol)
   Genes: U5U_RS11800 and U5U_RS11805

32. 6-methyl-3-oxo-octanoyl-ACPNADP+ oxidoreductase (3OAR6M8), EC 1.1.1.100
   6-methyl-3-oxo-octanoyl-ACP + H+ + NADPH <-> 6-methyl-3-hydroxy-octanoyl-ACP + NADP+  (cytosol)
   Genes: U5U_RS13050

33. 6-methyl-3-hydroxy-octanoyl-ACP hydro-lyase (3HAD6M8), EC 4.2.1.59
   6-methyl-3-hydroxy-octanoyl-ACP -> 6-methyl-trans-oct-2-enoyl-ACP + H2O  (cytosol)

34. 6-methyl-trans-oct-2-enoyl-ACPNAD+ oxidoreductase (A-specific) (EAR6M8x), EC 1.3.1.9
   6-methyl-trans-oct-2-enoyl-ACP + H+ + NADH -> 6-methyl-octanoyl-ACP + NAD+  (cytosol)
   Genes: U5U_RS11935

35. 6-methyl-octanoyl-ACPmalonyl-[acyl-carrier-protein] C-acyltransferase (decarboxylating) (3OAS6M8), EC 2.3.1.41
   6-methyl-octanoyl-ACP + H+ + Malonyl-[acyl-carrier protein] -> 8-methyl-3-oxo-decanoyl-ACP + acyl carrier protein + CO2  (cytosol)
   Genes: U5U_RS11805 and U5U_RS11800

36. 8-methyl-3-oxo-decanoyl-ACPNADP+ oxidoreductase (3OAR8M10), EC 1.1.1.100
   8-methyl-3-oxo-decanoyl-ACP + H+ + NADPH <-> 8-methyl-3-hydroxy-decanoyl-ACP + NADP+  (cytosol)
   Genes: U5U_RS13050

37. 8-methyl-3-hydroxy-decanoyl-ACP hydro-lyase (3HAD8M10), EC 4.2.1.59
   8-methyl-3-hydroxy-decanoyl-ACP -> 8-methyl-trans-dec-2-enoyl-ACP + H2O  (cytosol)

38. 8-methyl-trans-dec-2-enoyl-ACPNAD+ oxidoreductase (A-specific) (EAR8M10x), EC 1.3.1.9
   8-methyl-trans-dec-2-enoyl-ACP + H+ + NADH -> 8-methyl-decanoyl-ACP + NAD+  (cytosol)
   Genes: U5U_RS11935

39. 8-methyl-decanoyl-ACPmalonyl-[acyl-carrier-protein] C-acyltransferase (decarboxylating) (3OAS8M10), EC 2.3.1.41
   8-methyl-decanoyl-ACP + H+ + Malonyl-[acyl-carrier protein] -> 10-methyl-3-oxo-dodecanoyl-ACP + acyl carrier protein + CO2  (cytosol)
   Genes: U5U_RS11805 and U5U_RS11800

40. 10-methyl-3-oxo-dodecanoyl-ACPNADP+ oxidoreductase (3OAR10M12), EC 1.1.1.100
   10-methyl-3-oxo-dodecanoyl-ACP + H+ + NADPH <-> 10-methyl-3-hydroxy-dodecanoyl-ACP + NADP+  (cytosol)
   Genes: U5U_RS13050

41. 10-methyl-3-hydroxy-dodecanoyl-ACP hydro-lyase (3HAD10M12), EC 4.2.1.59
   10-methyl-3-hydroxy-dodecanoyl-ACP -> 10-methyl-trans-dodec-2-enoyl-ACP + H2O  (cytosol)

42. 10-methyl-trans-dodec-2-enoyl-ACPNAD+ oxidoreductase (A-specific) (EAR10M12x), EC 1.3.1.9
   10-methyl-trans-dodec-2-enoyl-ACP + H+ + NADH -> 10-methyl-dodecanoyl-ACP + NAD+  (cytosol)
   Genes: U5U_RS11935

43. 10-methyl-dodecanoyl-ACPmalonyl-[acyl-carrier-protein] C-acyltransferase (decarboxylating) (3OAS10M12), EC 2.3.1.41
   10-methyl-dodecanoyl-ACP + H+ + Malonyl-[acyl-carrier protein] -> 12-methyl-3-oxo-tetra-decanoyl-ACP + acyl carrier protein + CO2  (cytosol)
   Genes: U5U_RS11800 and U5U_RS11805

44. 12-methyl-3-oxo-tetra-decanoyl-ACPNADP+ oxidoreductase (3OAR12M14), EC 1.1.1.100
   12-methyl-3-oxo-tetra-decanoyl-ACP + H+ + NADPH <-> 12-methyl-3-hydroxy-tetra-decanoyl-ACP + NADP+  (cytosol)
   Genes: U5U_RS13050

45. 12-methyl-3-hydroxy-tetra-decanoyl-ACP hydro-lyase (3HAD12M14), EC 4.2.1.59
   12-methyl-3-hydroxy-tetra-decanoyl-ACP -> 12-methyl-trans-tetra-dec-2-enoyl-ACP + H2O  (cytosol)

46. 12-methyl-trans-tetra-dec-2-enoyl-ACPNAD+ oxidoreductase (A-specific) (EAR12M14x), EC 1.3.1.9
   12-methyl-trans-tetra-dec-2-enoyl-ACP + H+ + NADH -> 12-methyl-tetra-decanoyl-ACP + NAD+  (cytosol)
   Genes: U5U_RS11935

47. 12-methyl-tetra-decanoyl-ACPmalonyl-[acyl-carrier-protein] C-acyltransferase (decarboxylating) (3OAS12M14), EC 2.3.1.41
   12-methyl-tetra-decanoyl-ACP + H+ + Malonyl-[acyl-carrier protein] -> 14-methyl-3-oxo-hexa-decanoyl-ACP + acyl carrier protein + CO2  (cytosol)
   Genes: U5U_RS11805 and U5U_RS11800

48. 14-methyl-3-oxo-hexa-decanoyl-ACPNADP+ oxidoreductase (3OAR14M16), EC 1.1.1.100
   14-methyl-3-oxo-hexa-decanoyl-ACP + H+ + NADPH <-> 14-methyl-3-hydroxy-hexa-decanoyl-ACP + NADP+  (cytosol)
   Genes: U5U_RS13050

49. 14-methyl-3-hydroxy-hexa-decanoyl-ACP hydro-lyase (3HAD14M16), EC 4.2.1.59
   14-methyl-3-hydroxy-hexa-decanoyl-ACP -> 14-methyl-trans-hexa-dec-2-enoyl-ACP + H2O  (cytosol)

50. 14-methyl-trans-hexa-dec-2-enoyl-ACPNAD+ oxidoreductase (A-specific) (EAR14M16x), EC 1.3.1.9
   14-methyl-trans-hexa-dec-2-enoyl-ACP + H+ + NADH -> 14-methyl-hexa-decanoyl-ACP + NAD+  (cytosol)
   Genes: U5U_RS11935

51. acyl-CoA dehydrogenase (octanoyl-CoA), reversed (ACOAD3rev), EC 1.3.8.7, 1.3.8.8
   H+ + NADH + trans-Oct-2-enoyl-CoA -> NAD+ + Octanoyl-CoA (n-C8:0CoA)  (cytosol)
   Genes: U5U_RS04520 or U5U_RS07430

52. acyl-CoA dehydrogenase (decanoyl-CoA), reversed (ACOAD4rev), EC 1.3.8.7, 1.3.8.8
   trans-Dec-2-enoyl-CoA + H+ + NADH -> Decanoyl-CoA (n-C10:0CoA) + NAD+  (cytosol)
   Genes: U5U_RS04520 or U5U_RS07430

53. acyl-CoA dehydrogenase (dodecanoyl-CoA), reversed (ACOAD5rev), EC 1.3.8.7, 1.3.8.8
   trans-Dodec-2-enoyl-CoA + H+ + NADH -> Dodecanoyl-CoA (n-C12:0CoA) + NAD+  (cytosol)
   Genes: U5U_RS07430 or U5U_RS04520

54. acyl-CoA dehydrogenase (tetradecanoyl-CoA), reversed (ACOAD6rev), EC 1.3.8.7, 1.3.8.8
   H+ + NADH + trans-Tetradec-2-enoyl-CoA -> NAD+ + Tetradecanoyl-CoA (n-C14:0CoA)  (cytosol)
   Genes: U5U_RS07430 or U5U_RS04520

55. acyl-CoA dehydrogenase (hexadecanoyl-CoA), irreversible (ACOAD7i), EC 1.3.8.7, 1.3.8.8
   H+ + trans-Hexadec-2-enoyl-CoA + NADH -> NAD+ + Palmitoyl-CoA (n-C16:0CoA)  (cytosol)
   Genes: U5U_RS04520 or U5U_RS07430

56. 10-methyl-trans-undec-2-enoyl-ACPNAD+ oxidoreductase (A-specific) (EAR10M11x), EC 1.3.1.9
   10-methyl-trans-undec-2-enoyl-ACP + H+ + NADH -> 10-methyl-undecanoyl-ACP + NAD+  (cytosol)
   Genes: U5U_RS11935

57. 10-methyl-undecanoyl-ACPmalonyl-[acyl-carrier-protein] C-acyltransferase (decarboxylating) (3OAS10M11), EC 2.3.1.41
   10-methyl-undecanoyl-ACP + H+ + Malonyl-[acyl-carrier protein] -> 12-methyl-3-oxo-tridecanoyl-ACP + acyl carrier protein + CO2  (cytosol)
   Genes: U5U_RS11805 and U5U_RS11800

58. 12-methyl-3-oxo-tridecanoyl-ACPNADP+ oxidoreductase (3OAR12M13), EC 1.1.1.100
   12-methyl-3-oxo-tridecanoyl-ACP + H+ + NADPH <-> 12-methyl-3-hydroxy-tridecanoyl-ACP + NADP+  (cytosol)
   Genes: U5U_RS13050

59. 12-methyl-trans-tridec-2-enoyl-ACPNAD+ oxidoreductase (A-specific) (EAR12M13x), EC 1.3.1.9
   12-methyl-trans-tridec-2-enoyl-ACP + H+ + NADH -> 12-methyl-tridecanoyl-ACP + NAD+  (cytosol)
   Genes: U5U_RS11935

60. 12-methyl-tridecanoyl-ACPmalonyl-[acyl-carrier-protein] C-acyltransferase (decarboxylating) (3OAS12M13), EC 2.3.1.41
   12-methyl-tridecanoyl-ACP + H+ + Malonyl-[acyl-carrier protein] -> 14-methyl-3-oxo-pentadecanoyl-ACP + acyl carrier protein + CO2  (cytosol)
   Genes: U5U_RS11800 and U5U_RS11805

61. 14-methyl-3-oxo-pentadecanoyl-ACPNADP+ oxidoreductase (3OAR14M15), EC 1.1.1.100
   14-methyl-3-oxo-pentadecanoyl-ACP + H+ + NADPH <-> 14-methyl-3-hydroxy-pentadecanoyl-ACP + NADP+  (cytosol)
   Genes: U5U_RS13050

62. 14-methyl-trans-pentadec-2-enoyl-ACPNAD+ oxidoreductase (A-specific) (EAR14M15x), EC 1.3.1.9
   14-methyl-trans-pentadec-2-enoyl-ACP + H+ + NADH -> 14-methyl-pentadecanoyl-ACP + NAD+  (cytosol)
   Genes: U5U_RS11935

63. 4-methyl-trans-pent-2-enoyl-ACPNAD+ oxidoreductase (A-specific) (EAR4M5x), EC 1.3.1.9
   4-methyl-trans-pent-2-enoyl-ACP + H+ + NADH -> 4-methyl-pentanoyl-ACP + NAD+  (cytosol)
   Genes: U5U_RS11935

64. 4-methyl-pentanoyl-ACPmalonyl-[acyl-carrier-protein] C-acyltransferase (decarboxylating) (3OAS4M5), EC 2.3.1.41
   4-methyl-pentanoyl-ACP + H+ + Malonyl-[acyl-carrier protein] -> 6-methyl-3-oxo-heptanoyl-ACP + acyl carrier protein + CO2  (cytosol)
   Genes: U5U_RS11800 and U5U_RS11805

65. 6-methyl-3-oxo-heptanoyl-ACPNADP+ oxidoreductase (3OAR6M7), EC 1.1.1.100
   6-methyl-3-oxo-heptanoyl-ACP + H+ + NADPH <-> 6-methyl-3-hydroxy-heptanoyl-ACP + NADP+  (cytosol)
   Genes: U5U_RS13050

66. 6-methyl-trans-hept-2-enoyl-ACPNAD+ oxidoreductase (A-specific) (EAR6M7x), EC 1.3.1.9
   6-methyl-trans-hept-2-enoyl-ACP + H+ + NADH -> 6-methyl-heptanoyl-ACP + NAD+  (cytosol)
   Genes: U5U_RS11935

67. 6-methyl-heptanoyl-ACPmalonyl-[acyl-carrier-protein] C-acyltransferase (decarboxylating) (3OAS6M7), EC 2.3.1.41
   6-methyl-heptanoyl-ACP + H+ + Malonyl-[acyl-carrier protein] -> 8-methyl-3-oxo-nonanoyl-ACP + acyl carrier protein + CO2  (cytosol)
   Genes: U5U_RS11805 and U5U_RS11800

68. 8-methyl-3-oxo-nonanoyl-ACPNADP+ oxidoreductase (3OAR8M9), EC 1.1.1.100
   8-methyl-3-oxo-nonanoyl-ACP + H+ + NADPH <-> 8-methyl-3-hydroxy-nonanoyl-ACP + NADP+  (cytosol)
   Genes: U5U_RS13050

69. 8-methyl-trans-non-2-enoyl-ACPNAD+ oxidoreductase (A-specific) (EAR8M9x), EC 1.3.1.9
   8-methyl-trans-non-2-enoyl-ACP + H+ + NADH -> 8-methyl-nonanoyl-ACP + NAD+  (cytosol)
   Genes: U5U_RS11935

70. 8-methyl-nonanoyl-ACPmalonyl-[acyl-carrier-protein] C-acyltransferase (decarboxylating) (3OAS8M9), EC 2.3.1.41
   8-methyl-nonanoyl-ACP + H+ + Malonyl-[acyl-carrier protein] -> 10-methyl-3-oxo-undecanoyl-ACP + acyl carrier protein + CO2  (cytosol)
   Genes: U5U_RS11800 and U5U_RS11805

71. 10-methyl-3-oxo-undecanoyl-ACPNADP+ oxidoreductase (3OAR10M11), EC 1.1.1.100
   10-methyl-3-oxo-undecanoyl-ACP + H+ + NADPH <-> 10-methyl-3-hydroxy-undecanoyl-ACP + NADP+  (cytosol)
   Genes: U5U_RS13050

72. 2-Methylprop-2-enoyl-CoA (2-Methylbut-2-enoyl-CoA) (ECOAH9), EC 4.2.1.17
   2-methylcrotonoyl-CoA(4-) + H2O <-> (2S,3S)-3-hydroxy-2-methylbutanoyl-CoA(4-)  (cytosol)
   Genes: U5U_RS07710

73. 3-hydroxyacyl-CoA dehydrogenase (2-Methylacetoacetyl-CoA) (HACD9), EC 1.1.1.35
   (2S,3S)-3-hydroxy-2-methylbutanoyl-CoA(4-) + NAD+ <-> 2-methylacetoacetyl-CoA(4-) + H+ + NADH  (cytosol)
   Genes: (U5U_RS07710 or U5U_RS04825) and U5U_RS07710

74. Fatty-Acid- Coenzyme A Ligase (Tetradecanoate) (FACOAL140i), EC 6.2.1.3
   ATP + CoA + tetradecanoate (n-C14:0) -> AMP + Diphosphate + Tetradecanoyl-CoA (n-C14:0CoA)  (cytosol)
   Genes: U5U_RS09880 or U5U_RS07450 or U5U_RS07720

75. C160 Fatty Acid Activation (FACOAL160i), EC 6.2.1.3
   ATP + CoA + Hexadecanoate (n-C16:0) -> AMP + Palmitoyl-CoA (n-C16:0CoA) + Diphosphate  (cytosol)
   Genes: U5U_RS09880 or U5U_RS07720 or U5U_RS07450

76. Fatty-Acid- Coenzyme A Ligase (Hexadecenoate) (FACOAL161)
   ATP + CoA + Hexadecenoate (n-C16:1) <-> AMP + Hexadecenoyl-CoA (n-C16:1CoA) + Diphosphate  (cytosol)
   Genes: U5U_RS09880 or U5U_RS07450 or U5U_RS07720

77. C180 Fatty Acid Activation (FACOAL180i), EC 6.2.1.3
   ATP + CoA + octadecanoate (n-C18:0) -> AMP + Diphosphate + Stearoyl-CoA (n-C18:0CoA)  (cytosol)
   Genes: U5U_RS07720 or U5U_RS07450 or U5U_RS09880

78. C181 Fatty Acid Activation (FACOAL181i), EC 6.2.1.3
   ATP + CoA + octadecenoate (n-C18:1) -> AMP + Octadecenoyl-CoA (n-C18:1CoA) + Diphosphate  (cytosol)
   Genes: U5U_RS07720 or U5U_RS07450 or U5U_RS09880

79. fatty-acid--CoA ligase (ANTEISO15) (FACOALAI15), EC 6.2.1.3
   ATP + CoA + Fatty acid (Anteiso-C15:0) <-> fa4coa,Anteiso-C15:0 CoA Anteisopentadecanoyl-CoA + AMP + Diphosphate  (cytosol)
   Genes: U5U_RS09880 or U5U_RS07450 or U5U_RS07720

80. fatty-acid--CoA ligase (ANTEISO17) (FACOALAI17), EC 6.2.1.3
   ATP + CoA + Fatty acid (Anteiso-C17:0) <-> fa12coa,Anteiso-C17:0 CoA Anteisoheptadecanoyl-CoA + AMP + Diphosphate  (cytosol)
   Genes: U5U_RS07450 or U5U_RS07720 or U5U_RS09880

81. fatty-acid--CoA ligase (ISO14) (FACOALI14), EC 6.2.1.3
   ATP + CoA + Fatty acid (Iso-C14:0) <-> AMP + fa1coa,Iso-C14:0 CoA Isotetradecanoyl-CoA + Diphosphate  (cytosol)
   Genes: U5U_RS07720 or U5U_RS07450 or U5U_RS09880

82. fatty-acid--CoA ligase (ISO15) (FACOALI15), EC 6.2.1.3
   ATP + CoA + Fatty acid (Iso-C15:0) <-> AMP + fa3coa,Iso-C15:0 CoA Isopentadecanoyl-CoA + Diphosphate  (cytosol)
   Genes: U5U_RS09880 or U5U_RS07720 or U5U_RS07450

83. fatty-acid--CoA ligase (ISO16) (FACOALI16), EC 6.2.1.3
   ATP + CoA + Fatty acid (iso-C16:0) <-> AMP + fa6coa,Iso-C16:0 CoA Isohexadecanoyl-CoA + Diphosphate  (cytosol)
   Genes: U5U_RS07720 or U5U_RS07450 or U5U_RS09880

84. fatty-acid--CoA ligase (ISO17) (FACOALI17), EC 6.2.1.3
   ATP + CoA + Fatty acid (Iso-C17:0) <-> AMP + fa11coa, Iso-C17:0 CoA Isoheptadecanoyl-CoA + Diphosphate  (cytosol)
   Genes: U5U_RS07720 or U5U_RS07450 or U5U_RS09880

85. 3-hydroxyacyl-CoA dehydrogenase (acetoacetyl-CoA) (HACD1), EC 1.1.1.35
   Acetoacetyl-CoA + H+ + NADH <-> (S)-3-hydroxybutanoyl-CoA(4-) + NAD+  (cytosol)
   Genes: U5U_RS07710 and (U5U_RS07710 or U5U_RS04825)

86. 3-hydroxyacyl-CoA dehydrogenase (3-oxohexanoyl-CoA) (HACD2), EC 1.1.1.35
   3-Oxohexanoyl-CoA + H+ + NADH <-> (S)-3-Hydroxyhexanoyl-CoA + NAD+  (cytosol)
   Genes: (U5U_RS04825 or U5U_RS07710) and U5U_RS07710

87. 3-hydroxyacyl-CoA dehydrogenase (3-oxooctanoyl-CoA) (HACD3), EC 1.1.1.35
   3-Oxooctanoyl-CoA + H+ + NADH <-> (S)-3-Hydroxyoctanoyl-CoA + NAD+  (cytosol)
   Genes: (U5U_RS04825 or U5U_RS07710) and U5U_RS07710

88. 3-hydroxyacyl-CoA dehydrogenase (3-oxodecanoyl-CoA) (HACD4), EC 1.1.1.35
   3-Oxodecanoyl-CoA + H+ + NADH <-> (S)-3-Hydroxydecanoyl-CoA + NAD+  (cytosol)
   Genes: U5U_RS07710 and (U5U_RS07710 or U5U_RS04825)

89. 3-hydroxyacyl-CoA dehydrogenase (3-oxododecanoyl-CoA) (HACD5), EC 1.1.1.35
   3-Oxododecanoyl-CoA + H+ + NADH <-> (S)-3-Hydroxydodecanoyl-CoA + NAD+  (cytosol)
   Genes: (U5U_RS04825 or U5U_RS07710) and U5U_RS07710

90. 3-hydroxyacyl-CoA dehydrogenase (3-oxotetradecanoyl-CoA) (HACD6), EC 1.1.1.35
   3-Oxotetradecanoyl-CoA + H+ + NADH <-> (S)-3-Hydroxytetradecanoyl-CoA + NAD+  (cytosol)
   Genes: (U5U_RS04825 or U5U_RS07710) and U5U_RS07710

91. 3-hydroxyacyl-CoA dehydrogenase (3-oxohexadecanoyl-CoA) (HACD7), EC 1.1.1.35
   3-oxopalmitoyl-CoA(4-) + H+ + NADH <-> (S)-3-Hydroxyhexadecanoyl-CoA + NAD+  (cytosol)
   Genes: (U5U_RS07710 or U5U_RS04825) and U5U_RS07710

92. 3-hydroxyadipyl-CoA dehydrogenase (NADH) (HADPCOADH3), EC 1.1.1.35
   (3S)-3-Hydroxyadipyl-CoA + NAD+ -> H+ + NADH + 3-Oxoadipyl-CoA  (cytosol)
   Genes: (U5U_RS04825 or U5U_RS07710) and U5U_RS07710

93. beta-ketoacyl-ACP synthase (KAS14), EC 2.3.1.41
   Acetyl-ACP + H+ + Malonyl-[acyl-carrier protein] -> acyl carrier protein + Acetoacetyl-ACP + CO2  (cytosol)
   Genes: U5U_RS11800 and U5U_RS11805

94. 3-oxoacyl-[acyl-carrier-protein] reductase (n-C4:0) (3OAR40), EC 1.1.1.100
   Acetoacetyl-ACP + H+ + NADPH <-> (3R)-3-Hydroxyacyl-[acyl-carrier protein] + NADP+  (cytosol)
   Genes: U5U_RS13050

95. 3-hydroxyacyl-[acyl-carrier-protein] dehydratase (n-C4:0) (3HAD40), EC 4.2.1.59
   (3R)-3-Hydroxyacyl-[acyl-carrier protein] -> But-2-enoyl-[acyl-carrier protein] + H2O  (cytosol)

96. enoyl-[acyl-carrier-protein] reductase (NADH) (n-C4:0) (EAR40x), EC 1.3.1.9
   But-2-enoyl-[acyl-carrier protein] + H+ + NADH -> Butyryl-ACP (n-C4:0ACP) + NAD+  (cytosol)
   Genes: U5U_RS11935

97. 3-oxoacyl-[acyl-carrier-protein] synthase (n-C6:0) (3OAS60), EC 2.3.1.41
   Butyryl-ACP (n-C4:0ACP) + H+ + Malonyl-[acyl-carrier protein] -> 3-Oxohexanoyl-[acyl-carrier protein] + acyl carrier protein + CO2  (cytosol)
   Genes: U5U_RS11805 and U5U_RS11800

98. 3-oxoacyl-[acyl-carrier-protein] reductase (n-C6:0) (3OAR60), EC 1.1.1.100
   3-Oxohexanoyl-[acyl-carrier protein] + H+ + NADPH <-> (R)-3-Hydroxyhexanoyl-[acyl-carrier protein] + NADP+  (cytosol)
   Genes: U5U_RS13050

99. 3-hydroxyacyl-[acyl-carrier-protein] dehydratase (n-C6:0) (3HAD60), EC 4.2.1.59
   (R)-3-Hydroxyhexanoyl-[acyl-carrier protein] -> H2O + trans-Hex-2-enoyl-[acyl-carrier protein]  (cytosol)

100. enoyl-[acyl-carrier-protein] reductase (NADH) (n-C6:0) (EAR60x), EC 1.3.1.9
   H+ + NADH + trans-Hex-2-enoyl-[acyl-carrier protein] -> Hexanoyl-ACP (n-C6:0ACP) + NAD+  (cytosol)
   Genes: U5U_RS11935

101. 3-oxoacyl-[acyl-carrier-protein] synthase (n-C8:0) (3OAS80), EC 2.3.1.41
   H+ + Hexanoyl-ACP (n-C6:0ACP) + Malonyl-[acyl-carrier protein] -> 3-Oxooctanoyl-[acyl-carrier protein] + acyl carrier protein + CO2  (cytosol)
   Genes: U5U_RS11800 and U5U_RS11805

102. 3-oxoacyl-[acyl-carrier-protein] reductase (n-C8:0) (3OAR80), EC 1.1.1.100
   3-Oxooctanoyl-[acyl-carrier protein] + H+ + NADPH <-> (R)-3-Hydroxyoctanoyl-[acyl-carrier protein] + NADP+  (cytosol)
   Genes: U5U_RS13050

103. 3-hydroxyacyl-[acyl-carrier-protein] dehydratase (n-C8:0) (3HAD80), EC 4.2.1.59
   (R)-3-Hydroxyoctanoyl-[acyl-carrier protein] -> H2O + trans-Oct-2-enoyl-[acyl-carrier protein]  (cytosol)

104. enoyl-[acyl-carrier-protein] reductase (NADH) (n-C8:0) (EAR80x), EC 1.3.1.9
   H+ + NADH + trans-Oct-2-enoyl-[acyl-carrier protein] -> NAD+ + Octanoyl-ACP (n-C8:0ACP)  (cytosol)
   Genes: U5U_RS11935

105. 3-oxoacyl-[acyl-carrier-protein] synthase (n-C10:0) (3OAS100), EC 2.3.1.41
   H+ + Malonyl-[acyl-carrier protein] + Octanoyl-ACP (n-C8:0ACP) -> 3-Oxodecanoyl-[acyl-carrier protein] + acyl carrier protein + CO2  (cytosol)
   Genes: U5U_RS11800 and U5U_RS11805

106. 3-oxoacyl-[acyl-carrier-protein] reductase (n-C10:0) (3OAR100), EC 1.1.1.100
   3-Oxodecanoyl-[acyl-carrier protein] + H+ + NADPH <-> (R)-3-Hydroxydecanoyl-[acyl-carrier protein] + NADP+  (cytosol)
   Genes: U5U_RS13050

107. 3-hydroxyacyl-[acyl-carrier-protein] dehydratase (n-C10:0) (3HAD100), EC 4.2.1.59
   (R)-3-Hydroxydecanoyl-[acyl-carrier protein] -> H2O + trans-Dec-2-enoyl-[acyl-carrier protein]  (cytosol)

108. enoyl-[acyl-carrier-protein] reductase (NADH) (n-C10:0) (EAR100x), EC 1.3.1.9
   H+ + NADH + trans-Dec-2-enoyl-[acyl-carrier protein] -> Decanoyl-ACP (n-C10:0ACP) + NAD+  (cytosol)
   Genes: U5U_RS11935

109. 3-oxoacyl-[acyl-carrier-protein] synthase (n-C12:0) (3OAS120), EC 2.3.1.41
   Decanoyl-ACP (n-C10:0ACP) + H+ + Malonyl-[acyl-carrier protein] -> 3-Oxododecanoyl-[acyl-carrier protein] + acyl carrier protein + CO2  (cytosol)
   Genes: U5U_RS11805 and U5U_RS11800

110. 3-oxoacyl-[acyl-carrier-protein] reductase (n-C12:0) (3OAR120), EC 1.1.1.100
   3-Oxododecanoyl-[acyl-carrier protein] + H+ + NADPH <-> (R)-3-Hydroxydodecanoyl-[acyl-carrier protein] + NADP+  (cytosol)
   Genes: U5U_RS13050

111. 3-hydroxyacyl-[acyl-carrier-protein] dehydratase (n-C12:0) (3HAD120), EC 4.2.1.59
   (R)-3-Hydroxydodecanoyl-[acyl-carrier protein] -> H2O + trans-Dodec-2-enoyl-[acyl-carrier protein]  (cytosol)

112. enoyl-[acyl-carrier-protein] reductase (NADH) (n-C12:0) (EAR120x), EC 1.3.1.9
   H+ + NADH + trans-Dodec-2-enoyl-[acyl-carrier protein] -> Dodecanoyl-ACP (n-C12:0ACP) + NAD+  (cytosol)
   Genes: U5U_RS11935

113. 3-oxoacyl-[acyl-carrier-protein] synthase (n-C14:0) (3OAS140), EC 2.3.1.41
   Dodecanoyl-ACP (n-C12:0ACP) + H+ + Malonyl-[acyl-carrier protein] -> 3-Oxotetradecanoyl-[acyl-carrier protein] + acyl carrier protein + CO2  (cytosol)
   Genes: U5U_RS11800 and U5U_RS11805

114. 3-oxoacyl-[acyl-carrier-protein] reductase (n-C14:0) (3OAR140), EC 1.1.1.100
   3-Oxotetradecanoyl-[acyl-carrier protein] + H+ + NADPH <-> (R)-3-Hydroxytetradecanoyl-[acyl-carrier protein] + NADP+  (cytosol)
   Genes: U5U_RS13050

115. 3-hydroxyacyl-[acyl-carrier-protein] dehydratase (n-C14:0) (3HAD140), EC 4.2.1.59
   (R)-3-Hydroxytetradecanoyl-[acyl-carrier protein] -> H2O + trans-Tetradec-2-enoyl-[acyl-carrier protein]  (cytosol)

116. enoyl-[acyl-carrier-protein] reductase (NADH) (n-C14:0) (EAR140x), EC 1.3.1.9
   H+ + NADH + trans-Tetradec-2-enoyl-[acyl-carrier protein] -> Myristoyl-ACP (n-C14:0ACP) + NAD+  (cytosol)
   Genes: U5U_RS11935

117. 3-oxoacyl-[acyl-carrier-protein] synthase (n-C16:0) (3OAS160), EC 2.3.1.41
   H+ + Malonyl-[acyl-carrier protein] + Myristoyl-ACP (n-C14:0ACP) -> 3-Oxohexadecanoyl-[acyl-carrier protein] + acyl carrier protein + CO2  (cytosol)
   Genes: U5U_RS11805 and U5U_RS11800

118. 3-oxoacyl-[acyl-carrier-protein] reductase (n-C16:0) (3OAR160), EC 1.1.1.100
   3-Oxohexadecanoyl-[acyl-carrier protein] + H+ + NADPH <-> R-3-hydroxypalmitoyl-[acyl-carrier protein] + NADP+  (cytosol)
   Genes: U5U_RS13050

119. 3-hydroxyacyl-[acyl-carrier-protein] dehydratase (n-C16:0) (3HAD160), EC 4.2.1.59
   R-3-hydroxypalmitoyl-[acyl-carrier protein] -> H2O + trans-Hexadec-2-enoyl-[acyl-carrier protein]  (cytosol)

120. enoyl-[acyl-carrier-protein] reductase (NADH) (n-C16:0) (EAR160x), EC 1.3.1.9
   H+ + NADH + trans-Hexadec-2-enoyl-[acyl-carrier protein] -> NAD+ + Palmitoyl-ACP (n-C16:0ACP)  (cytosol)
   Genes: U5U_RS11935

121. 3-oxoacyl-[acyl-carrier-protein] synthase (n-C18:0) (3OAS180), EC 2.3.1.41
   H+ + Malonyl-[acyl-carrier protein] + Palmitoyl-ACP (n-C16:0ACP) -> 3-Oxooctadecanoyl-[acyl-carrier protein] + acyl carrier protein + CO2  (cytosol)
   Genes: U5U_RS11805 and U5U_RS11800

122. 3-oxoacyl-[acyl-carrier-protein] reductase (n-C18:0) (3OAR180), EC 1.1.1.100
   3-Oxooctadecanoyl-[acyl-carrier protein] + H+ + NADPH <-> (R)-3-Hydroxyoctadecanoyl-[acyl-carrier protein] + NADP+  (cytosol)
   Genes: U5U_RS13050

123. 3-hydroxyacyl-[acyl-carrier-protein] dehydratase (n-C18:0) (3HAD180), EC 4.2.1.59
   (R)-3-Hydroxyoctadecanoyl-[acyl-carrier protein] -> H2O + trans-octadec-2-enoyl-[acyl-carrier protein]  (cytosol)

124. enoyl-[acyl-carrier-protein] reductase (NADH) (n-C18:0) (EAR180x), EC 1.3.1.9
   H+ + NADH + trans-octadec-2-enoyl-[acyl-carrier protein] -> NAD+ + Octadecanoyl-ACP (n-C18:0ACP)  (cytosol)
   Genes: U5U_RS11935